SRR9206076.asm1 (Gibbons-Lab/2021_microbiome_course_data): Alanine and Aspartate Metabolism
Organism: an organism or community that the file does not name
9 reactions and 15 genes.
The model file names no subsystems; reactions are grouped by the subsystem or pathway that their identifiers have in BiGG, VMH, KEGG or MetaCyc, so a group may be only a fragment of its pathway.

- L-Alanine ⇌ D-Alanine in the cytosol. Alanine racemase (EC 5.1.1.1), encoded by k141_249_26 or k141_412_40. Rhea 20249, 20250; KEGG R00401; MetaNetX MNXR95693.
- 2-Oxoglutarate + L-Alanine ⇌ L-Glutamate + Pyruvate in the cytosol. L-alanine transaminase (EC 2.6.1.2), encoded by k141_119_32 or k141_125_34 or k141_418_39. Rhea 19453, 19454; KEGG R00258; MetaNetX MNXR95698.
- 2-Oxoglutarate + L-Aspartate ⇌ L-Glutamate + Oxaloacetate in the cytosol. Aspartate transaminase (EC 2.6.1.1), encoded by k141_119_32 or k141_125_34 or k141_251_73 or k141_260_11 or k141_418_39 or k141_76_6. Rhea 21824, 21825; KEGG R00355; MetaNetX MNXR96079.
- L-Asparagine + H2O → L-Aspartate + Ammonium in the periplasm. L-asparaginase (EC 3.5.1.1, 3.5.1.38, 3.5.5.4), encoded by k141_459_6 or k141_65_41. Rhea 21016, 21017; KEGG R00485; MetaNetX MNXR96056.
- L-Asparagine + H2O → L-Aspartate + Ammonium in the cytosol. L-asparaginase (EC 3.5.1.1, 3.5.1.38, 3.5.5.4), encoded by k141_443_150 or k141_459_6 or k141_65_41. Rhea 21016, 21017; KEGG R00485; MetaNetX MNXR96056.
- L-Aspartate + ATP + L-Glutamine + H2O → AMP + L-Asparagine + L-Glutamate + H+ + Diphosphate in the cytosol. Asparagine synthase (glutamine-hydrolysing) (EC 6.3.5.4), encoded by k141_303_16 or k141_443_150. Rhea 12228, 12229; KEGG R00578; MetaNetX MNXR96059.
- L-Aspartate + ATP + Ammonium → AMP + L-Asparagine + H+ + Diphosphate in the cytosol. Asparagine synthetase (EC 6.3.1.1, 6.3.5.4), encoded by k141_283_294 or k141_303_16 or k141_459_6. Rhea 11372, 11373; KEGG R00483; MetaNetX MNXR96060.
- L-Aspartate + H2O + O2 → Hydrogen peroxide + Ammonium + Oxaloacetate in the cytosol. L-aspartate oxidase (EC 1.4.3.16, 1.4.3.2), encoded by k141_322_70. Rhea 19025, 19026; KEGG R00357; MetaNetX MNXR96088.
- L-Aspartate → Fumarate + Ammonium in the cytosol. L-aspartase (EC 4.3.1.1), encoded by k141_459_8. Rhea 16601, 16602; KEGG R00490; MetaNetX MNXR96099.

Genes: k141_249_26, k141_412_40, k141_119_32, k141_125_34, k141_418_39, k141_443_150, k141_459_6, k141_65_41, k141_303_16, k141_283_294, k141_322_70, k141_459_8, k141_251_73, k141_260_11, k141_76_6